Alternate Carbon Metabolism in an organism or community that the file does not name
Subsystem of lane122s000539_shovill (franciscozorrilla/soil_auxo), a genome-scale metabolic model of an organism or community that the file does not name. It holds 110 reactions and 85 genes.
The model file names no subsystems; reactions are grouped by the subsystem or pathway that their identifiers have in BiGG, VMH, KEGG or MetaCyc, so a group may be only a fragment of its pathway.

- (S)-Propane-1,2-diol [extracellular space] <=> (S)-Propane-1,2-diol [cytosol]. S-Propane-1,2-diol facilitated transport, no gene assigned.
- H+ + L-Lactaldehyde + NADH <=> (S)-Propane-1,2-diol + NAD+ in the cytosol. Lacaldehyde reductase (S-propane-1,2-diol forming) (EC 1.1.1.77), encoded by contig00027_14.
- 2-Dehydro-D-gluconate + H+ + NADH => D-Gluconate + NAD+ in the cytosol. 2-dehydro-D-gluconate reductase (NADH), encoded by contig00012_55.
- 2-Dehydro-D-gluconate + H+ + NADPH => D-Gluconate + NADP+ in the cytosol. 2-dehydro-D-gluconate reductase (NADPH) (EC 1.1.1.215), encoded by contig00012_55.
- 1,4-alpha-D-glucan => Maltohexaose in the cytosol. Alpha-amylase, encoded by contig00021_46.
- Maltose + Maltohexaose => D-Glucose + Maltoheptaose in the cytosol. Amylomaltase (maltohexaose) (EC 2.4.1.25), no gene assigned.
- D-Glucose <=> D-Fructose in the cytosol. Xylose isomerase (EC 5.3.1.5), encoded by contig00028_42.
- ATP + D-Fructose => ADP + D-Fructose 6-phosphate + H+ in the cytosol. Hexokinase (D-fructose:ATP) (EC 2.7.1.1, 2.7.1.4), encoded by contig00069_6.
- D-Fructose 6-phosphate + H2O => D-Fructose + Phosphate in the cytosol. D-fructose 6-phosphate phosphatase, encoded by contig00005_171.
- D-Mannose 6-phosphate <=> D-Fructose 6-phosphate in the cytosol. Mannose-6-phosphate isomerase (EC 5.3.1.8), encoded by contig00043_19.
- H2O + Maltoheptaose => D-Glucose + Maltohexaose in the cytosol. Maltodextrin glucosidase (maltoheptaose) (EC 3.2.1.20), encoded by contig00002_290 or contig00013_55 or contig00013_57.
- H2O + Maltohexaose => D-Glucose + Maltopentaose in the cytosol. Maltodextrin glucosidase (maltohexaose) (EC 3.2.1.20), encoded by contig00002_290 or contig00013_55 or contig00013_57.
- H2O + Maltopentaose => D-Glucose + Maltotetraose in the cytosol. Maltodextrin glucosidase (maltopentaose) (EC 3.2.1.20, 3.2.1.74), encoded by contig00002_290 or contig00013_55 or contig00013_57.
- H2O + Maltotetraose => D-Glucose + Maltotriose in the cytosol. Maltodextrin glucosidase (maltotetraose), encoded by contig00002_290 or contig00013_55 or contig00013_57.
- H2O + Maltotriose => D-Glucose + Maltose in the cytosol. Maltodextrin glucosidase (maltotriose) (EC 3.2.1.20), encoded by contig00002_290 or contig00013_55 or contig00013_57.
- Arbutin 6-phosphate + H2O => D-Glucose 6-phosphate + Hydroquinone in the cytosol. Arbutin 6-phosphate glucohydrolase (EC 3.2.1.86), encoded by contig00003_338 or contig00024_51.
- Fructoselysine Phosphate + H2O <=> D-Glucose 6-phosphate + L-Lysine in the cytosol. Fructoselysine phosphate deglycase, encoded by contig00022_43.
- D-Glucose 1-phosphate <=> D-Glucose 6-phosphate in the cytosol. Phosphoglucomutase (EC 5.4.2.2, 5.4.2.5, 5.4.2.8), encoded by contig00020_7.
- Acetoacetate + Acetyl-CoA => Acetoacetyl-CoA + Acetate in the cytosol. Acetyl-CoA:acetoacetyl-CoA transferase (EC 2.8.3.8, 2.8.3.9), encoded by contig00037_9.
- N-acetylmuramate 6-phosphate + H2O => N-Acetyl-D-glucosamine 6-phosphate + D-Lactate in the cytosol. N-acetylmuramate 6-phosphate hydrolase (EC 4.2.1.126), encoded by contig00027_19.
- N-Acetyl-D-glucosamine 6-phosphate + H2O => Acetate + D-Glucosamine 6-phosphate in the cytosol. N-acetylglucosamine-6-phosphate deacetylase (EC 3.5.1.25), encoded by contig00020_49.
- D-Glucosamine 6-phosphate + H2O => D-Fructose 6-phosphate + Ammonium in the cytosol. Glucosamine-6-phosphate deaminase (EC 3.5.99.6), encoded by contig00020_48.
- N-Acetyl-D-mannosamine 6-phosphate <=> N-Acetyl-D-glucosamine 6-phosphate in the cytosol. N-acetylmannosamine 6-phosphate epimerase (EC 5.1.3.9), encoded by contig00022_57.
- Methanol + NAD+ <=> Formaldehyde + H+ + NADH in the cytosol. Alcohol dehydrogenase (methanol) (EC 1.1.1.244), encoded by contig00025_14.
- D-Glyceraldehyde + H+ + NADH <=> Glycerol + NAD+ in the cytosol. Alcohol dehydrogenase (glycerol) (EC 1.1.1.21, 1.1.1.72), encoded by contig00002_387 or contig00027_14.
- Glycerol + NAD+ => Dihydroxyacetone + H+ + NADH in the cytosol. Glycerol dehydrogenase (EC 1.1.1.6), encoded by contig00007_145.
- ATP + Glycerol => ADP + Glycerol 3-phosphate + H+ in the cytosol. Glycerol kinase (EC 2.7.1.30), encoded by contig00047_21.
- Glycerol 3-phosphate + H2O => Glycerol + Phosphate in the cytosol. Glycerol-3-phosphatase (EC 3.1.3.2, 3.1.3.21), encoded by contig00005_171.
- Butanol + NAD+ <=> Butanal + H+ + NADH in the cytosol. Alcohol dehydrogenase (butanol) (EC 1.1.1.-), encoded by contig00025_14 or contig00027_14.
- Butanal + H2O + NAD+ => Butyrate (n-C4:0) + 2 H+ + NADH in the cytosol. Aldehyde dehydrogenase (butanal, NAD), encoded by contig00024_22.
- Acetyl-CoA + Butyrate (n-C4:0) => Acetate + Butanoyl-CoA in the cytosol. Acetyl-CoA:butyrate-CoA transferase (EC 2.8.3.8), encoded by contig00037_9.
- H2O + NAD+ + Phenylacetaldehyde <=> 2 H+ + NADH + Phenylacetic acid in the cytosol. Aldehyde dehydrogenase (phenylacetaldehyde, NAD) (EC 1.2.1.39, 1.2.1.5), encoded by contig00003_24.
- ATP + CoA + Phenylacetic acid => AMP + Phenylacetyl-CoA + Diphosphate in the cytosol. Phenylacetate-CoA ligase (EC 6.2.1.30), encoded by contig00007_55.
- Allantoate + 2 H2O + 2 H+ => CO2 + 2 Ammonium + (-)-Ureidoglycolate in the cytosol. Allantoate amidohydrolase (EC 3.5.3.9), encoded by contig00007_42.
- D-Altronate => 2-Dehydro-3-deoxy-D-gluconate + H2O in the cytosol. Altronate hydrolase (EC 4.2.1.7), encoded by contig00005_181.
- 2-Dehydro-3-deoxy-D-gluconate + ATP => 2-Dehydro-3-deoxy-D-gluconate 6-phosphate + ADP + H+ in the cytosol. 2-dehydro-3-deoxygluconokinase (EC 2.7.1.178, 2.7.1.45), encoded by contig00005_190 or contig00006_108.
- L-Arabinose <=> L-Ribulose in the cytosol. L-arabinose isomerase (EC 5.3.1.4, 5.3.1.5), encoded by contig00017_79.
- ATP + L-Ribulose => ADP + H+ + L-Ribulose 5-phosphate in the cytosol. L-ribulokinase (L-ribulose) (EC 2.7.1.16), encoded by contig00017_81.
- L-Ribulose 5-phosphate <=> D-Xylulose 5-phosphate in the cytosol. L-ribulose-phosphate 4-epimerase (EC 5.1.3.4), encoded by contig00017_80 or contig00036_22.
- L-Arginine + H2O => L-Citrulline + Ammonium in the cytosol. Arginine deiminase (EC 3.5.3.6), encoded by contig00022_62.
- 6-Phospho-beta-D-glucosyl-(1,4)-D-glucose + H2O => D-Glucose 6-phosphate + D-Glucose in the cytosol. 6-phospho-beta-glucosidase, encoded by contig00003_338 or contig00024_51.
- Trans-Cinnamate + H+ + NADH + O2 => Cis-3-(3-carboxyethenyl)-3,5-cyclohexadiene-1,2-diol + NAD+ in the cytosol. Cinnamate dioxygenase (EC 1.14.12.19), encoded by contig00006_96 and contig00006_97.
- Cis-3-(3-carboxyethenyl)-3,5-cyclohexadiene-1,2-diol + NAD+ => 2,3-dihydroxicinnamic acid + H+ + NADH in the cytosol. 2,3-dihydroxycinnamate dehydrogenase (EC 1.3.1.87), encoded by contig00006_95.
- 2,3-dihydroxicinnamic acid + O2 => H+ + 2-hydroxy-6-ketononatrienedioate in the cytosol. 2,3-dihydroxycinnamate 1,2-dioxygenase (EC 1.13.11.16), no gene assigned.
- H2O + 2-hydroxy-6-ketononatrienedioate => Fumarate + H+ + 2-Oxopent-4-enoate in the cytosol. 2-hydroxy-6-ketononotrienedioate hydrolase (EC 3.7.1.14), encoded by contig00058_10.
- H2O + 2-Oxopent-4-enoate => 4-Hydroxy-2-oxopentanoate in the cytosol. 2-oxopent-4-enoate hydratase (EC 4.2.1.80), encoded by contig00006_172 or contig00006_175.
- 4-Hydroxy-2-oxopentanoate => Acetaldehyde + Pyruvate in the cytosol. 4-hydroxy-2-oxopentanoate aldolase (EC 4.1.2.n4, 4.1.3.39), encoded by contig00006_173.
- Acetaldehyde + H2O + NAD+ => Acetate + 2 H+ + NADH in the cytosol. Aldehyde dehydrogenase (acetaldehyde, NAD) (EC 1.2.1.3, 1.2.1.5), encoded by contig00022_30 or contig00024_22.
- Acetaldehyde + H2O + NADP+ => Acetate + 2 H+ + NADPH in the cytosol. Aldehyde dehydrogenase (acetaldehyde, NADP) (EC 1.2.1.-, 1.2.1.4, 1.2.1.5), encoded by contig00007_64.
- Methylisocitrate <=> Pyruvate + Succinate in the cytosol. Methylisocitrate lyase (EC 4.1.3.30), encoded by contig00028_52.
- Propanoyl-CoA + Succinate => Propionate (n-C3:0) + Succinyl-CoA in the cytosol. Propanoyl-CoA: succinate CoA-transferase (EC 2.8.3.1), encoded by contig00009_61.
- ATP + CoA + Propionate (n-C3:0) => ADP + Phosphate + Propanoyl-CoA in the cytosol. Acetate-CoA ligase (ADP-forming) (EC 6.2.1.13), encoded by contig00032_8.
- H2O + Oxaloacetate + Propanoyl-CoA => 2-Methylcitrate + CoA + H+ in the cytosol. 2-methylcitrate synthase (EC 2.3.3.5), no gene assigned.
- Phosphate + Propanoyl-CoA => CoA + Propanoyl phosphate in the cytosol. Phosphate acetyltransferase (EC 2.3.1.222, 2.3.1.8), encoded by contig00002_55.
- ADP + Propanoyl phosphate <=> ATP + Propionate (n-C3:0) in the cytosol. Propionate kinase (EC 2.7.2.15), encoded by contig00001_260.
- Succinyl-CoA => (S)-Methylmalonyl-CoA in the cytosol. Methylmalonyl-CoA mutase, encoded by contig00008_97.
- H+ + (S)-Methylmalonyl-CoA => CO2 + Propanoyl-CoA in the cytosol. Methylmalonyl-CoA decarboxylase (EC 4.1.1.41, 4.1.1.9), no gene assigned.
- (R)-Methylmalonyl-CoA <=> (S)-Methylmalonyl-CoA in the cytosol. Methylmalonyl-CoA epimerase (EC 5.1.99.1), encoded by contig00008_106.
- Succinyl-CoA => (R)-Methylmalonyl-CoA in the cytosol. Methylmalonyl-CoA mutase (EC 5.4.99.2), encoded by contig00002_77 or contig00008_97.
- Cytidine + H2O => Cytosine + D-Ribose in the cytosol. Cytidine hydrolase (EC 3.2.2.3, 3.2.2.8), encoded by contig00035_13.
- ATP + D-Ribose => ADP + H+ + Alpha-D-Ribose 5-phosphate in the cytosol. Ribokinase (EC 2.7.1.15), encoded by contig00021_62.
- Alpha-D-Ribose 1-phosphate <=> Alpha-D-Ribose 5-phosphate in the cytosol. Phosphopentomutase (EC 5.4.2.2, 5.4.2.7), encoded by contig00008_143.
- H2O + Alpha-D-Ribose 5-phosphate => Phosphate + D-Ribose in the cytosol. Ribose 5-phosphate phosphatase, encoded by contig00005_171.
- 2,4-Dihydroxyhept-2-enedioate => Pyruvate + Succinic semialdehyde in the cytosol. 2,4-dihydroxyhept-2-ene-1,7-dioic acid aldolase (EC 4.1.2.52), no gene assigned.
- 2,5-diketo-D-gluconate + H+ + NADPH => 2-Dehydro-L-gulonate + NADP+ in the cytosol. 2,5-diketo-D-gluconate reductase, no gene assigned.
- 2-Dehydro-L-gulonate + H+ + NADH => D-Gluconate + NAD+ in the cytosol. 2-Dehydro-L-gulonate reductase to gluconate (NADH), encoded by contig00012_55.
- 2-Dehydro-L-gulonate + H+ + NADPH => D-Gluconate + NADP+ in the cytosol. 2-Dehydro-L-gulonate reductase to gluconate (NADPH), encoded by contig00012_55.
- 2-Dehydro-L-gulonate + H+ + NADH => L-Idonate + NAD+ in the cytosol. 2-dehydro-L-gulonate reductase (NADH), encoded by contig00012_55.
- 5-Dehydro-D-gluconate + H+ + NADH <=> L-Idonate + NAD+ in the cytosol. L-idonate 5-dehydrogenase (EC 1.1.1.264, 1.1.1.366), no gene assigned.
- 2-Dehydro-L-gulonate + H+ + NADPH => L-Idonate + NADP+ in the cytosol. 2-dehydro-L-gulonate reductase (NADPH), encoded by contig00012_55.
- 2,5-diketo-D-gluconate + H+ + NADH => 5-Dehydro-D-gluconate + NAD+ in the cytosol. 2,5-diketo-D-gluconate reductase (NADH), encoded by contig00012_55.
- 5-Dehydro-D-gluconate + H+ + NADPH => D-Gluconate + NADP+ in the cytosol. 5-dehydro-D-gluconate reductase (EC 1.1.1.69), encoded by contig00017_21.
- 2,5-diketo-D-gluconate + H+ + NADPH => 5-Dehydro-D-gluconate + NADP+ in the cytosol. 2,5-diketo-D-gluconate reductase (NADPH) (EC 1.1.1.215), encoded by contig00012_55.
- ATP + Deoxyribose => 2-Deoxy-D-ribose 5-phosphate + ADP + H+ in the cytosol. Deoxyribokinase (EC 2.7.1.15), encoded by contig00021_62.
- 2-Deoxy-D-ribose 5-phosphate => Acetaldehyde + Glyceraldehyde 3-phosphate in the cytosol. Deoxyribose-phosphate aldolase (EC 4.1.2.4), encoded by contig00001_590.
- D-Tagatose 1,6-biphosphate <=> Dihydroxyacetone phosphate + Glyceraldehyde 3-phosphate in the cytosol. Tagatose-bisphosphate aldolase (EC 4.1.2.40), no gene assigned.
- Dihydroxyacetone phosphate + H2O => Dihydroxyacetone + Phosphate in the cytosol. Alkaline phosphatase (EC 3.1.3.1, 3.1.3.2), encoded by contig00002_157 or contig00040_16 or contig00040_7.
- 2-Deoxy-D-ribose 1-phosphate <=> 2-Deoxy-D-ribose 5-phosphate in the cytosol. Phosphopentomutase 2 (deoxyribose) (EC 5.4.2.7), encoded by contig00008_143.
- H2O + Sucrose 6-phosphate => D-Fructose + D-Glucose 6-phosphate in the cytosol. Beta-fructofuranosidase (EC 3.2.1.26), encoded by contig00049_9.
- Formyl-CoA(4-) + Oxalate <=> Formate + Oxalyl-CoA in the cytosol. Formyl-CoA Transferase (EC 2.8.3.16), encoded by contig00024_65.
- ATP + D-Fructose 1-phosphate => ADP + D-Fructose 1,6-bisphosphate + H+ in the cytosol. Fructose-1-phosphate kinase (EC 2.7.1.56), encoded by contig00030_23.
- Psicoselysine <=> Fructoselysine in the cytosol. Fructoselysine 3-epimerase, encoded by contig00028_35.
- ATP + Fructoselysine => ADP + Fructoselysine Phosphate + H+ in the cytosol. Fructoselysine Kinase, encoded by contig00028_32.
- L-Galactonate + NAD+ => H+ + NADH + D-Tagaturonate in the cytosol. L-galactonate oxidoreductase (EC 1.1.1.), encoded by contig00005_180.
- D-Altronate + NAD+ <=> H+ + NADH + D-Tagaturonate in the cytosol. Tagaturonate reductase (EC 1.1.1.58), encoded by contig00005_179.
- H2O + Melibiose => D-Galactose + D-Glucose in the cytosol. A-galactosidase (melibiose) (EC 3.2.1.22), encoded by contig00013_55.
- D-Glucarate => 5-Dehydro-4-deoxy-D-glucarate + H2O in the cytosol. Glucarate dehydratase (EC 4.2.1.40), encoded by contig00001_14.
- Galactitol 1-phosphate + NAD+ <=> H+ + NADH + D-Tagatose 6-phosphate in the cytosol. Galactitol-1-phosphate dehydrogenase (EC 1.1.1.251), encoded by contig00005_188.
- ATP + D-Tagatose 6-phosphate => ADP + H+ + D-Tagatose 1,6-biphosphate in the cytosol. Phosphofructokinase (EC 2.7.1.11, 2.7.1.144, 2.7.1.56), encoded by contig00001_281.
- Glycolate + Menaquinone 8 => Glyoxylate + Menaquinol 8 in the cytosol. Glycolate oxidase, encoded by contig00032_38.
- D-Glucuronate <=> D-Fructuronate in the cytosol. Glucuronate isomerase (D-glucuronate) (EC 5.3.1.12), no gene assigned.
- D-Mannonate + NAD+ <=> D-Fructuronate + H+ + NADH in the cytosol. Mannonate oxidoreductase (EC 1.1.1.57), no gene assigned.
- Hydroxypyruvate <=> 2-Hydroxy-3-oxopropanoate in the cytosol. Hydroxypyruvate isomerase (EC 5.3.1.22), no gene assigned.
- H+ + Hydroxypyruvate + NADH => (R)-Glycerate + NAD+ in the cytosol. Hydroxypyruvate reductase (NADH) (EC 1.1.1.26, 1.1.1.29, 1.1.1.81), encoded by contig00012_55.
- H+ + Hydroxypyruvate + NADPH => (R)-Glycerate + NADP+ in the cytosol. Hydroxypyruvate reductase (NADPH) (EC 1.1.1.79, 1.1.1.81), encoded by contig00012_55.
- Acetyl-CoA + Hexanoate (n-C6:0) => Acetate + Hexanoyl-CoA (n-C6:0CoA) in the cytosol. Acetyl-CoA:hexanoate-CoA transferase (EC 2.8.3.8), encoded by contig00037_9.
- H2O + Lactose => D-Galactose + D-Glucose in the periplasm. B-galactosidase (EC 3.2.1.108, 3.2.1.23), no gene assigned.
- H2O + L-Lactaldehyde + NAD+ => 2 H+ + L-Lactate + NADH in the cytosol. Lactaldehyde dehydrogenase (EC 1.2.1.22), encoded by contig00024_22.
- D-Malate + NAD+ => CO2 + NADH + Pyruvate in the cytosol. Malate decarboxylating oxidoreductase (decarboxylating) (EC 1.1.1.83), encoded by contig00001_161.
- FAD + Isovaleryl-CoA <=> 3-Methylbut-2-enoyl-CoA + FADH2 in the cytosol. 3-Methylbutanoyl-CoA:(acceptor) 2,3-oxidoreductase (EC 1.3.8.4, 1.3.8.7, 1.3.99.10), encoded by contig00016_39.
- D-Mannonate => 2-Dehydro-3-deoxy-D-gluconate + H2O in the cytosol. D-mannonate hydrolyase (EC 4.2.1.8), encoded by contig00005_186.
- D-Mannose 1-phosphate <=> D-Mannose 6-phosphate in the cytosol. Phosphomannomutase (EC 5.4.2.8), encoded by contig00018_6.
- H2O + Sucrose => D-Fructose + D-Glucose in the cytosol. Sucrose hydrolyzing enzyme (EC 2.4.1.10, 2.4.1.4, 2.4.1.9, 3.2.1.10, 3.2.1.20, 3.2.1.26, 3.2.1.48), encoded by contig00002_290 or contig00049_9.
- 2-Oxoglutarate + O2 + Taurine => Aminoacetaldehyde + CO2 + H+ + Sulfite + Succinate in the cytosol. Taurine dioxygenase (EC 1.14.11.17), encoded by contig00045_23.
- H2O + Alpha,alpha'-Trehalose 6-phosphate => D-Glucose 6-phosphate + D-Glucose in the cytosol. Trehalose-6-phosphate hydrolase (EC 3.2.1.122, 3.2.1.93), encoded by contig00014_28.
- UDPglucose <=> UDPgalactose in the cytosol. UDPglucose 4-epimerase (EC 5.1.3.2), encoded by contig00001_491 or contig00001_495 or contig00001_513 or contig00050_9.
- H2O + Uridine => D-Ribose + Uracil in the cytosol. Uridine hydrolase (EC 3.2.2.3), encoded by contig00035_13.
- FAD + Pentanoyl-CoA <=> FADH2 + Pent-2-enoyl-CoA in the cytosol. Acyl-CoA dehydrogenase (pentanoyl-CoA), encoded by contig00006_138 or contig00006_139 or contig00006_208.
- D-Xylose <=> D-Xylulose in the cytosol. Xylose isomerase (EC 5.3.1.5), encoded by contig00028_42.
- ATP + D-Xylulose => ADP + H+ + D-Xylulose 5-phosphate in the cytosol. Xylulokinase (EC 2.7.1.17), encoded by contig00028_41.